One subsystem of Generated from BioCyc Pathway/Genome Database (bernardnguyen/RetSynth), a genome-scale metabolic model of an organism or community that the file does not name: 3 reactions and 9 genes.

1. S-(hydroxymethyl)glutathione synthase, EC 4.4.1.22
   S-(hydroxymethyl)glutathione => formaldehyde + glutathione  (CCO-CYTOSOL)
   Genes: G-3142

2. RXN-2962-S-HYDROXYMETHYLGLUTATHIONE/NADP//CPD-548/NADPH/PROTON.54., EC 1.1.1.284
   S-(hydroxymethyl)glutathione + NADP+ => S-formylglutathione + NADPH + H+  (CCO-CYTOSOL)
   Genes: (b0356) or (HS10601) or (YDL168W) or (G-3121) or (G-3141)

3. S-Formylglutathione hydrolase, EC 3.1.2.12
   S-formylglutathione + H2O => H+ + formate + glutathione  (CCO-CYTOSOL)
   Genes: (b0355) or (b2154) or () or (G-3143)

Genes: G-3142, b0355, b2154, G-3143, b0356, HS10601, YDL168W, G-3121, G-3141

Subsystem: PWY-1801, PWY-1882